One subsystem of Oxford Tomato Core Model (corihart/Thesis_code), a genome-scale metabolic model of an organism or community that the file does not name: 6 reactions.

1. FORMATETHFLIG-RXN:Formate--tetrahydrofolate ligase, EC 6.3.4.3
   FORMATE [p_00] + 0.1 aATP [p_00] + THF [p_00] + 0.9 ATP [p_00] + 0.4 PROTON [p_00] -> 0.8 ADP [p_00] + 0.2 aADP [p_00] + 10-FORMYL-THF [p_00] + 0.3 aPi [c_00] + 0.7 Pi [c_00]

2. METHYLENETHFDEHYDROG-NADP-RXN:Methylenetetrahydrofolate dehydrogenase (NADP+), EC 1.5.1.5
   NADP + METHYLENE-THF -> NADPH + 5-10-METHENYL-THF  (c_00)

3. METHENYLTHFCYCLOHYDRO-RXN:Methenyltetrahydrofolate cyclohydrolase, EC 3.5.4.9
   WATER + 5-10-METHENYL-THF -> 10-FORMYL-THF + PROTON  (c_00)

4. FORMATETHFLIG-RXN:Formate--tetrahydrofolate ligase, EC 6.3.4.3
   FORMATE [p_12] + 0.1 aATP [p_12] + THF [p_12] + 0.9 ATP [p_12] + 0.4 PROTON [p_12] -> 0.8 ADP [p_12] + 0.2 aADP [p_12] + 10-FORMYL-THF [p_12] + 0.3 aPi [c_12] + 0.7 Pi [c_12]

5. METHYLENETHFDEHYDROG-NADP-RXN:Methylenetetrahydrofolate dehydrogenase (NADP+), EC 1.5.1.5
   NADP + METHYLENE-THF -> NADPH + 5-10-METHENYL-THF  (c_12)

6. METHENYLTHFCYCLOHYDRO-RXN:Methenyltetrahydrofolate cyclohydrolase, EC 3.5.4.9
   5-10-METHENYL-THF + WATER -> 10-FORMYL-THF + PROTON  (c_12)

Subsystem: formaldehyde oxidation V (tetrahydrofolate pathway)